Streptomycin biosynthesis in Alistipes sp. An31A & Marseille-P5061 & UBA1813 (metagenomic species pangenome msp_0537)
Subsystem of Gut microbiome atlas model msp_0537, a genome-scale metabolic model of Alistipes sp. An31A & Marseille-P5061 & UBA1813 (metagenomic species pangenome msp_0537). It holds 7 reactions.
The model file names no subsystems; reactions are grouped by the subsystem or pathway that their identifiers have in BiGG, VMH, KEGG or MetaCyc, so a group may be only a fragment of its pathway.

1. ATP:D-glucose 6-phosphotransferase, EC 2.7.1.1, 2.7.1.2
   ATP + D-Glucose -> ADP + D-glucose-6-phosphate  (cytosol)

2. myo-Inositol:NAD+ 2-oxidoreductase, EC 1.1.1.18
   NADH + H+ + 2-Inosose -> NAD + L-Inositol  (cytosol)

3. 1D-myo-Inositol 3-phosphate phosphahydrolase, EC 3.1.3.25
   H2O + Inositol 3-phosphate -> Phosphate + H+ + L-Inositol  (cytosol)

4. dTTP:alpha-D-glucose-1-phosphate thymidylyltransferase, EC 2.7.7.24, 2.7.7.33
   Glucose-1-phosphate + TTP <-> PPi + dTDPglucose  (cytosol)

5. dTDPglucose 4,6-hydro-lyase, EC 4.2.1.46
   dTDPglucose -> H2O + dTDP-4-oxo-6-deoxy-D-glucose  (cytosol)

6. dTDP-4-dehydro-6-deoxy-D-glucose 3,5-epimerase, EC 5.1.3.13
   dTDP-4-oxo-6-deoxy-D-glucose <-> dTDP-4-oxo-L-rhamnose  (cytosol)

7. dTDP-6-deoxy-L-mannose:NADP+ 4-oxidoreductase, EC 1.1.1.133
   NADPH + H+ + dTDP-4-oxo-L-rhamnose -> NADP + dTDP-rhamnose  (cytosol)